AGORA2 Escherichia coli DEC7D: Urea cycle
Organism: Escherichia coli DEC7D
10 reactions and 21 genes.

reaction | equation | compartment | EC | gene rule | PMID
ACGS: N-acetylglutamate synthase | Acetyl-CoA + L-glutamate => N-acetyl-L-glutamate(2-) + CoA + H+ | cytosol | 2.3.1.1 | 868168.3.3263_1.peg | -
ACODAr: Acetylornithine deacetylase, reversible | N(2)-acetyl-L-ornithine + H2O <=> Acetate + Ornithine | cytosol | 3.5.1.14, 3.5.1.16 | 868168.3.1573_14.peg or 868168.3.2067_10.peg or 868168.3.3095_14.peg or 868168.3.4016.peg | -
CITRH: L Citrulline N5 carbamoyldihydrolase | L-citrulline + H2O + 2 H+ <=> CO2 + Ammonium + Ornithine | cytosol | - | WP_032166653.1 or BC04_RS08960 | -
GLYAMDTRc: Glycine Amidinotransferase, Cytosolic | L-arginine + Glycine <=> guanidinoacetic acid + Ornithine | cytosol | 2.1.4.1 | BC04_RS19425 or BC04_RS02595 or BC04_RS23400 or BC04_RS11165 | -
OCBT: ornithine carbamoyltransferase | Carbamoyl phosphate + Ornithine <=> L-citrulline + H+ + phosphate | cytosol | 2.1.3.3 | 868168.3.5060_21.peg | -
ORNDC: Ornithine Decarboxylase | H+ + Ornithine => CO2 + Putrescine | cytosol | 4.1.1.17 | (WP_000839748.1 or BC04_RS07905 or BC04_RS20080 or WP_001372249.1) or (BC04_RS09235 or WP_001120711.1) | -
SPMS: Spermidine Synthase | S-Adenosylmethioninamine + Putrescine => 5-Methylthioadenosine + H+ + Spermidine | cytosol | 2.5.1.16 | BC04_RS22885 | -
AGPR: N-acetyl-g-glutamyl-phosphate reductase | 2-acetamido-5-oxopentanoate + NADP+ + phosphate <=> N-acetyl-L-gamma-glutamyl phosphate(3-) + H+ + NADPH | cytosol | 1.2.1.38 | 868168.3.4739.peg | -
G5SADs: L-Glutamate 5-Semialdehyde Dehydratase (Spontaneous) | L-Glutamate 5-semialdehyde => 1-Pyrroline-5-carboxylate + H2O + H+ | cytosol | - | - | -
r0156: L-Glutamine:Pyruvate Aminotransferase | L-glutamine + Pyruvate => 2-oxoglutaramate + L-alanine | cytosol | 2.6.1.15 | WP_000069231.1 | -